# Glyoxylate and dicarboxylate metabolism - Mycobacterium tuberculosis CCDC5079
KEGG pathway mte00630
Organism: Mycobacterium tuberculosis CCDC5079 (Prokaryotes > Bacteria > Actinomycetota > Mycobacterium)
Projected from a reference pathway through KEGG orthologs, so not all of it need apply to this organism.
Class: Metabolism > Carbohydrate metabolism

## Glyoxylate cycle (module M00012, complete in this genome)
1) Acetyl-CoA + Oxaloacetate <=> Citrate. Citrate + CoA <=> Acetyl-CoA + H2O + Oxaloacetate (R00351, EC 2.3.3.1). Catalysed by citrate synthase: CCDC5079_0821, CCDC5079_0828, CCDC5079_1044.
2) Citrate <=> cis-Aconitate. Citrate <=> cis-Aconitate + H2O (R01325, EC 4.2.1.3). Catalysed by aconitate hydratase: CCDC5079_1371.
3) cis-Aconitate <=> Isocitrate. Isocitrate <=> cis-Aconitate + H2O (R01900, EC 4.2.1.3). Catalysed by aconitate hydratase: CCDC5079_1371.
4) Isocitrate => Glyoxylate. Isocitrate <=> Succinate + Glyoxylate (R00479, EC 4.1.3.1). Catalysed by isocitrate/methylisocitrate lyase: CCDC5079_0438, CCDC5079_1771.
5) Acetyl-CoA + Glyoxylate <=> (S)-Malate. (S)-Malate + CoA <=> Acetyl-CoA + H2O + Glyoxylate (R00472, EC 2.3.3.9). Catalysed by malate synthase: CCDC5079_1694.
6) (S)-Malate <=> Oxaloacetate. (S)-Malate + NAD+ <=> Oxaloacetate + NADH + H+ (R00342, EC 1.1.1.37). Catalysed by malate dehydrogenase: CCDC5079_1147.

## Propanoyl-CoA metabolism, propanoyl-CoA => succinyl-CoA (module M00741, complete in this genome)
1) Propanoyl-CoA => (S)-Methylmalonyl-CoA. ATP + Propanoyl-CoA + HCO3- <=> ADP + Orthophosphate + (S)-Methylmalonyl-CoA (R01859, EC 6.4.1.3). Catalysed by acetyl-CoA/propionyl-CoA/long-chain acyl-CoA carboxylase, biotin carboxylase, biotin carboxyl carrier protein: CCDC5079_3032; acetyl-CoA/propionyl-CoA carboxylase carboxyl transferase subunit: CCDC5079_2084; propionyl-CoA/long-chain acyl-CoA carboxylase carboxyl transferase subunit: CCDC5079_3028.
2) (S)-Methylmalonyl-CoA => (R)-Methylmalonyl-CoA. (R)-Methylmalonyl-CoA <=> (S)-Methylmalonyl-CoA (R02765, EC 5.1.99.1). Catalysed by methylmalonyl-CoA/ethylmalonyl-CoA epimerase: CCDC5079_1225.
3) (R)-Methylmalonyl-CoA <=> Succinyl-CoA (R00833, EC 5.4.99.2). Catalysed by methylmalonyl-CoA mutase: CCDC5079_1388, CCDC5079_1389.

## Further reactions
  Acetyl-CoA => Acetoacetyl-CoA. 2 Acetyl-CoA <=> CoA + Acetoacetyl-CoA (R00238, EC 2.3.1.9). Catalysed by acetyl-CoA C-acetyltransferase: CCDC5079_0844, CCDC5079_0794, CCDC5079_3264, CCDC5079_3287, CCDC5079_3297, CCDC5079_1226, CCDC5079_1724, CCDC5079_0227, CCDC5079_0992.
  (2S)-Ethylmalonyl-CoA <=> (2R)-Ethylmalonyl-CoA (R09979, EC 5.1.99.1). Catalysed by methylmalonyl-CoA/ethylmalonyl-CoA epimerase: CCDC5079_1225.
  2-Phosphoglycolate => Glycolate. 2-Phosphoglycolate + H2O <=> Glycolate + Orthophosphate (R01334, EC 3.1.3.18). Catalysed by phosphoglycolate phosphatase: CCDC5079_2069.
  Glycolate + Oxygen <=> Glyoxylate + Hydrogen peroxide (R00475, EC 1.1.3.15). Catalysed by glycolate dehydrogenase FAD-linked subunit: CCDC5079_2111, CCDC5079_1160.
  Glycine => L-Serine. 5,10-Methylenetetrahydrofolate + Glycine + H2O <=> Tetrahydrofolate + L-Serine (R00945, EC 2.1.2.1). Catalysed by glycine hydroxymethyltransferase: CCDC5079_1009, CCDC5079_0063.
  Glycine => Ammonia. Glycine + Tetrahydrofolate + NAD+ <=> 5,10-Methylenetetrahydrofolate + Ammonia + CO2 + NADH + H+ (R01221, EC 1.4.1.27). Catalysed by glycine cleavage system P protein (glycine dehydrogenase): CCDC5079_1689; dihydrolipoyl dehydrogenase: CCDC5079_0434; glycine cleavage system T protein (aminomethyltransferase): CCDC5079_2046; glycine cleavage system H protein: CCDC5079_1684.
  Oxalyl-CoA => Formyl-CoA. Oxalyl-CoA <=> Formyl-CoA + CO2 (R01908, EC 4.1.1.8). Catalysed by oxalyl-CoA decarboxylase: CCDC5079_0103.
  2-Oxoglutarate + Glyoxylate => 2-Hydroxy-3-oxoadipate. 2-Hydroxy-3-oxoadipate + CO2 <=> 2-Oxoglutarate + Glyoxylate (R00474, EC 2.2.1.5). Catalysed by multifunctional 2-oxoglutarate metabolism enzyme: CCDC5079_1152.
  Glycolate => Glyoxylate. Glycolate + Acceptor <=> Glyoxylate + Reduced acceptor (R00476, EC 1.1.99.14). Catalysed by glycolate dehydrogenase FAD-linked subunit: CCDC5079_2111, CCDC5079_1160.
  L-Glutamate => L-Glutamine. ATP + L-Glutamate + Ammonia <=> ADP + Orthophosphate + L-Glutamine (R00253, EC 6.3.1.2). Catalysed by glutamine synthetase: CCDC5079_2623, CCDC5079_1735, CCDC5079_2056, CCDC5079_2059.
  D-Glycerate => 2-Phospho-D-glycerate. D-Glycerate + ATP <=> 2-Phospho-D-glycerate + ADP (R08572, EC 2.7.1.165). Catalysed by glycerate 2-kinase: CCDC5079_2040.
  Acetate => Acetyl-CoA. ATP + Acetate + CoA <=> AMP + Diphosphate + Acetyl-CoA (R00235, EC 6.2.1.1). Catalysed by acetyl-CoA synthetase: CCDC5079_3397.
  N-Formylderivatives => Formate. 10-Formyltetrahydrofolate + H2O <=> Formate + Tetrahydrofolate (R00944, EC 3.5.1.10). Catalysed by formyltetrahydrofolate deformylase: CCDC5079_2721.

## Modules complete in this genome
  Glyoxylate cycle (M00012)
  Propanoyl-CoA metabolism, propanoyl-CoA => succinyl-CoA (M00741)
  Glycine cleavage system (M00621)
